A KEGG organism pathway
Organism: Brevundimonas sp. M20 (Prokaryotes > Bacteria > Alphaproteobacteria > Brevundimonas)
Genes are placed on KEGG's reference pathway by orthology. The organism may not use every step.
Only part of this genome's gene assignments is listed here.

Interactions and regulation (reference wiring, genes placed by orthology)
FKQ52_11990 [mcp] activates FKQ52_00685 [cheA].
The complex of fliN + fliM + fliG acts indirectly on motA.

Genes
fliG (FKQ52_12720): flagellar motor switch protein FliG [K02410]
fliM (FKQ52_11380): flagellar motor switch protein FliM [K02416]
fliN (FKQ52_11250): flagellar motor switch protein FliN [K02417]
fliN (FKQ52_12710): flagellar motor switch protein FliN [K02417]
motA (FKQ52_01445): chemotaxis protein MotA [K02556]
FKQ52_11990: methyl-accepting chemotaxis protein [K03406]
FKQ52_00685: chemotaxis protein CheA [K03407; EC 2.7.13.3]

The pathway described above: Bacterial chemotaxis - Brevundimonas sp. M20
KEGG pathway breu02030
Class: Cellular Processes > Cell motility
